1407462.3 (emmamglass/Bacterial_Pathogens_GENRE_Database): Exchange and demand reactions
Organism: Helicobacter pylori BM012A
50 reactions.

Boundary reactions, extracellular, both ways: Cl-; Squalene 2,3-oxide; Dethiobiotin; 3MOP; Tetrathionate; Mg; Na+; Ca2+; L-Histidine; TPP; L-met-L-ala; gly-L-asn; K+; CoproporphyrinogenIII; Manganese(IV) oxide; Co3+; Sulfite; methymenaquinol 7; H+; Nitrite; Phosphate; Ubiquinol-8; H2O; Cytochrome c3+; L-Alanine; L-Arginine; L-Asparagine; L-Aspartate; L-Cysteine; L-Glutamine; L-Glutamate; Glycine; L-Isoleucine; L-Leucine; L-Lysine; L-Methionine; L-Phenylalanine; L-Proline; L-Serine; L-Threonine; L-Tryptophan; L-Tyrosine; L-Valine; D-Glucose; Co2+; Mn2+; Fe2+; Histidine; O2.
Boundary reactions, cytosol, leaves the system: Biomass.